Organism: Mus musculus
Category: Metabolic
Propagated by homology from PW037438

Description
A triglyceride (TG, triacylglycerol, TAG, or triacylglyceride) is an ester derived from glycerol and three fatty acids. Triglycerides are the main constituents of body fat in humans and other animals, as well as vegetable fat. They are also present in the blood to enable the bidirectional transference of adipose fat and blood glucose from the liver, and are a major component of human skin oils (Wikipedia). De novo biosynthesis of triglycerides is also known as the phosphatidic acid pathway, and it is mainly associated with the liver and adipose tissue. All membrane-localized enzymes are coloured dark green in the image. First, dihydroxyacetone phosphate (or glycerone phosphate) from glycolysis is used by the cytosolic enzyme glycerol-3-phosphate dehydrogenase [NAD(+)] to synthesize sn-glycerol 3-phosphate. Second, the mitochondrial outer membrane enzyme glycerol-3-phosphate acyltransferase esterifies an acyl-group to the sn-1 position of sn-glycerol 3-phosphate to form 1-acyl-sn-glycerol 3-phosphate (lysophosphatidic acid or LPA). The next three steps are localized to the endoplasmic reticulum membrane. The enzyme 1-acyl-sn-glycerol-3-phosphate acyltransferase converts LPA into phosphatidic acid (1,2-diacyl-sn-glycerol 3-phosphate) by esterifying an acyl-group to the sn-2 position of the glycerol backbone. Next, magnesium-dependent phosphatidate phosphatase catalyzes the conversion of phosphatidic acid into diacylglycerol. Last, the enzyme diacylglycerol O-acyltransferase synthesizes triacylglycerol from diacylglycerol and a fatty acyl-CoA.

Reactions and transport
1. NADH + Dihydroxyacetone phosphate + Hydrogen Ion => NAD + Glycerol 3-phosphate; catalyst: Glycerol-3-phosphate dehydrogenase [NAD(+)], cytoplasmic (Gpd1)
2. Docosanoyl-CoA + Glycerol 3-phosphate => Coenzyme A + LPA(22:0/0:0); catalyst: Glycerol-3-phosphate acyltransferase 1, mitochondrial (Gpam)
3. Transport: LPA(22:0/0:0) [Mitochondrial Outer Membrane] => LPA(22:0/0:0) [Endoplasmic Reticulum Membrane]
4. Isotridecanoyl-CoA + LPA(22:0/0:0) => Coenzyme A + PA(22:0/i-13:0); catalyst: 1-acyl-sn-glycerol-3-phosphate acyltransferase beta (Agpat2)
5. Water + PA(22:0/i-13:0) => DG(22:0/i-13:0/0:0) + Phosphate; catalyst: Phosphatidate phosphatase LPIN1 (Lpin1)
6. Isotetracosanoyl-CoA + DG(22:0/i-13:0/0:0) => Coenzyme A + TG(22:0/i-13:0/i-24:0); catalyst: Diacylglycerol O-acyltransferase 1 (Dgat1)

Linked pathways
Glycolysis via Dihydroxyacetone phosphate

Proteins
Diacylglycerol O-acyltransferase 1 (Dgat1, Q9Z2A7); Glycerol-3-phosphate acyltransferase 1, mitochondrial (Gpam, Q61586); Phosphatidate phosphatase LPIN1 (Lpin1, Q91ZP3); 1-acyl-sn-glycerol-3-phosphate acyltransferase beta (Agpat2, Q8K3K7); Glycerol-3-phosphate dehydrogenase [NAD(+)], cytoplasmic (Gpd1, P13707)

Metabolites
Coenzyme A; DG(22:0/i-13:0/0:0); Dihydroxyacetone phosphate; Docosanoyl-CoA; Glycerol 3-phosphate; Hydrogen Ion; Isotetracosanoyl-CoA; Isotridecanoyl-CoA; LPA(22:0/0:0); NAD; NADH; PA(22:0/i-13:0); Phosphate; TG(22:0/i-13:0/i-24:0); Water

References
PMID 8944226

Pathway: De Novo Triacylglycerol Biosynthesis TG(22:0/i-13:0/i-24:0) (SMP0102698, PW103738)